Cornified envelope formation - Sphingobium sp. AntQ-1
KEGG pathway spag04382
Organism: Sphingobium sp. AntQ-1 (Prokaryotes > Bacteria > Alphaproteobacteria > Sphingobium)
The steps and any description are KEGG's general ones. This genome's genes are matched to them by orthology.
Only part of this genome's gene assignments is listed here.
Class: Organismal Systems > Development and regeneration

Genes
bioF_1 (sphantq_01040): serine palmitoyltransferase [K00654; EC 2.3.1.50]
